Cardiolipin Biosynthesis CL(8:0/13:0/i-13:0/i-18:0) (SMP0669153)

Organism: Rattus norvegicus
Category: Metabolite Pathway / Metabolic
Propagated by homology from SMP0227770

Description
Cardiolipin (CL) is an important component of the inner mitochondrial membrane where it constitutes about 20% of the total lipid composition. It is essential for the optimal function of numerous enzymes that are involved in mitochondrial energy metabolism (Wikipedia). Cardiolipin biosynthesis occurs mainly in the mitochondria, but there also exists an alternative synthesis route for CDP-diacylglycerol that takes place in the endoplasmic reticulum. This second route may supplement this pathway. All membrane-localized enzymes are coloured dark green in the image. First, dihydroxyacetone phosphate (or glycerone phosphate) from glycolysis is used by the cytosolic enzyme glycerol-3-phosphate dehydrogenase [NAD(+)] to synthesize sn-glycerol 3-phosphate. Second, the mitochondrial outer membrane enzyme glycerol-3-phosphate acyltransferase esterifies an acyl-group to the sn-1 position of sn-glycerol 3-phosphate to form 1-acyl-sn-glycerol 3-phosphate (lysophosphatidic acid or LPA). Third, the enzyme 1-acyl-sn-glycerol-3-phosphate acyltransferase converts LPA into phosphatidic acid (PA or 1,2-diacyl-sn-glycerol 3-phosphate) by esterifying an acyl-group to the sn-2 position of the glycerol backbone. PA is then transferred to the inner mitochondrial membrane to continue cardiolipin synthesis. Fourth, magnesium-dependent phosphatidate cytidylyltransferase catalyzes the conversion of PA into CDP-diacylglycerol. Fifth, CDP-diacylglycerol--glycerol-3-phosphate 3-phosphatidyltransferase synthesizes phosphatidylglycerophosphate (PGP). Sixth, phosphatidylglycerophosphatase and protein-tyrosine phosphatase dephosphorylates PGP to form phosphatidylglycerol (PG). Last, cardiolipin synthase catalyzes the synthesis of cardiolipin by transferring a phosphatidyl group from a second CDP-diacylglycerol to PG. It requires a divalent metal cation cofactor.

References
PMID 15057822, PMID 22673903, PMID 15489334, PMID 15632090